Path2Models BMID000000142376: Alanine, aspartate and glutamate metabolism
Organism: Staphylococcus aureus (strain ECT-R 2)
26 reactions and 22 genes.
The model assigns no subsystems; reactions are grouped by the KEGG pathway of their KEGG reaction, so a group may be only a fragment of its pathway. Arrows are two-way because the pipeline did not curate directions.

reaction | equation | compartment | EC | gene rule | PMID
MNXR55597_i: 5-phosphoribosylamine:diphosphate phospho-alpha-D-ribosyltransferase (glutamate-amidating) | H2O + L-glutamine zwitterion + 5-phosphoribosyl diphosphate ⇌ diphosphate(3-) + 5-phosphonato-D-ribosylaminium(1-) + L-glutamate | intracellular | 2.4.2.14 | ECTR2_926 | -
MNXR33037_i: hydrogen-carbonate:L-glutamine amido-ligase (ADP-forming, carbamate-phosphorylating) | H2O + 2 ATP + L-glutamine zwitterion + bicarbonate ⇌ 2 H(+) + carbamoyl phosphate(2-) + 2 ADP + L-glutamate + phosphate | intracellular | 6.3.5.5 | ECTR2_1057 or ECTR2_1058 | -
MNXR856_i: carbamoyl-phosphate:L-aspartate carbamoyltransferase | H(+) + N-carbamoyl-L-aspartate(2-) + phosphate ⇌ carbamoyl phosphate(2-) + L-aspartate(1-) | intracellular | 2.1.3.2 | ECTR2_1055 | -
MNXR54990_i: IMP:L-aspartate ligase (GDP-forming) | H(+) + IMP(2-) + L-aspartate(1-) + GTP ⇌ 2 H(+) + GDP(2-) + N(6)-(1,2-dicarboxylatoethyl)-AMP(4-) + phosphate | intracellular | 6.3.4.4 | ECTR2_17 | -
MNXR514_i: N6-(1,2-dicarboxyethyl)AMP AMP-lyase (fumarate-forming) | AMP + fumarate(2-) ⇌ N(6)-(1,2-dicarboxylatoethyl)-AMP(4-) | intracellular | 4.3.2.2 | ECTR2_1780 | -
MNXR842_i: L-Asparagine amidohydrolase | NH4(+) + L-aspartate(1-) ⇌ L-asparagine zwitterion + H2O | intracellular | 3.5.1.1, 3.5.1.38, 3.5.5.4 | ECTR2_1330 | -
MNXR844_i: L-aspartate:ammonia ligase (AMP-forming) | H(+) + diphosphate(3-) + AMP + L-asparagine zwitterion ⇌ NH4(+) + ATP + L-aspartate(1-) | intracellular | 6.3.1.1, 6.3.5.4 | ECTR2_1330 | -
MNXR783_i: L-Citrulline:L-aspartate ligase (AMP-forming) | H(+) + diphosphate(3-) + AMP + (N(omega)-L-arginino)succinate(1-) ⇌ L-citrulline zwitterion + ATP + L-aspartate(1-) | intracellular | 6.3.4.5 | ECTR2_817 | -
MNXR33036_i: L-aspartate:L-glutamine amido-ligase (AMP-forming) | H2O + ATP + L-glutamine zwitterion + L-aspartate(1-) ⇌ H(+) + diphosphate(3-) + AMP + L-asparagine zwitterion + L-glutamate | intracellular | 6.3.5.4 | ECTR2_1330 or ECTR2_405 or ECTR2_406 | -
MNXR31609_i: L-Glutamate:NADP+ oxidoreductase (transaminating) | H(+) + 2-oxoglutarate + L-glutamine zwitterion + NADPH ⇌ NADP(+) + 2 L-glutamate | intracellular | 1.4.1.13 | ECTR2_405 or ECTR2_406 or ECTR2_814 | -
MNXR31608_i: L-glutamate:NAD+ oxidoreductase (transaminating) | H(+) + NADH(2-) + 2-oxoglutarate + L-glutamine zwitterion ⇌ NAD(+) + 2 L-glutamate | intracellular | 1.4.1.14 | ECTR2_405 or ECTR2_406 or ECTR2_814 | -
MNXR32818_i: L-glutamate:NAD+ oxidoreductase (deaminating) | H2O + NAD(+) + L-glutamate ⇌ H(+) + NADH(2-) + NH4(+) + 2-oxoglutarate | intracellular | 1.4.1.2, 1.4.1.3, 1.4.1.4 | ECTR2_814 or ECTR2_405 or ECTR2_406 | -
MNXR30569_i: 4-aminobutanoate:2-oxoglutarate aminotransferase | 4-oxobutanoate + L-glutamate ⇌ 4-aminobutanoate + 2-oxoglutarate | intracellular | 2.6.1.19 | ECTR2_2458 | -
MNXR22781_i: 4-aminobutyrate transaminase (pyruvate dependent) | 4-oxobutanoate + L-alanine zwitterion ⇌ 4-aminobutanoate + pyruvate | intracellular | 2.6.1.-, 2.6.1.96 | ECTR2_2458 | -
MNXR621_i: L-Alanine:NAD+ oxidoreductase (deaminating) | H2O + L-alanine zwitterion + NAD(+) ⇌ H(+) + NADH(2-) + NH4(+) + pyruvate | intracellular | 1.4.1.1 | ECTR2_1293 or ECTR2_1549 | -
MNXR32068_i: (S)-1-pyrroline-5-carboxylate:NAD+ oxidoreductase | 2 H2O + (S)-1-pyrroline-5-carboxylate + NAD(+) ⇌ H(+) + NADH(2-) + L-glutamate | intracellular | 1.5.1.-, 1.5.1.12 | ECTR2_2407 | -
MNXR32767_i: L-Glutamate:ammonia ligase (ADP-forming) | H(+) + L-glutamine zwitterion + ADP + phosphate ⇌ NH4(+) + ATP + L-glutamate | intracellular | 6.3.1.2 | ECTR2_1166 | -
MNXR32829_i: (S)-1-pyrroline-5-carboxylate:NADP+ oxidoreductase | 2 H2O + (S)-1-pyrroline-5-carboxylate + NADP(+) ⇌ H(+) + NADPH + L-glutamate | intracellular | 1.5.1.12 | ECTR2_2407 | -
MNXR37162_i: L-glutamine:D-fructose-6-phosphate isomerase (deaminating) | L-glutamine zwitterion + beta-D-fructofuranose 6-phosphate(2-) ⇌ 2-ammonio-2-deoxy-D-glucopyranose 6-phosphate(1-) + L-glutamate | intracellular | 2.6.1.16 | ECTR2_2008 or ECTR2_2058 or ECTR2_523 | -
MNXR32746_i: L-Glutamine amidohydrolase | H2O + L-glutamine zwitterion ⇌ NH4(+) + L-glutamate | intracellular | 1.4.1.13, 1.4.7.1, 3.5.1.2, 3.5.1.38, 4.3.3.6, 6.3.5.4, 6.3.5.5 | ECTR2_1166 | -
MNXR33333_i: L-Glutamate:NADP+ oxidoreductase (deaminating) | H2O + NADP(+) + L-glutamate ⇌ H(+) + NH4(+) + 2-oxoglutarate + NADPH | intracellular | 1.4.1.13, 1.4.1.2, 1.4.1.3, 1.4.1.4 | ECTR2_405 or ECTR2_406 or ECTR2_814 | -
MNXR32635_i: L-Alanine:2-oxoglutarate aminotransferase | pyruvate + L-glutamate ⇌ 2-oxoglutarate + L-alanine zwitterion | intracellular | 2.6.1.2 | ECTR2_1293 or ECTR2_1549 | -
MNXR574_i: L-Alanine:glyoxylate aminotransferase | pyruvate + glycine ⇌ L-alanine zwitterion + glyoxylate | intracellular | 2.6.1.44 | ECTR2_1293 or ECTR2_1549 | -
MNXR14595_i: L-alanine:oxaloacetate aminotransferase | pyruvate + L-aspartate(1-) ⇌ L-alanine zwitterion + oxaloacetate | intracellular | 2.6.1.12 | ECTR2_1293 or ECTR2_1549 | -
MNXR6370_i: Carbon-dioxide:ammonia ligase (ADP-forming,carbamate-phosphorylating) | 3 H(+) + carbamoyl phosphate(2-) + 2 ADP + phosphate ⇌ CO(2) + NH4(+) + H2O + 2 ATP | intracellular | 6.3.4.16 | ECTR2_1024 or ECTR2_2486 | -
MNXR782_i: 2-(Nomega-L-arginino)succinate arginine-lyase (fumarate-forming) | L-argininium(1+) + fumarate(2-) ⇌ (N(omega)-L-arginino)succinate(1-) | intracellular | 4.3.2.1 | ECTR2_816 | -

Genes: ECTR2_926, ECTR2_1780, ECTR2_17, ECTR2_1057, ECTR2_1058, ECTR2_1055, ECTR2_1330, ECTR2_817, ECTR2_816, ECTR2_1293, ECTR2_1549, ECTR2_405, ECTR2_406, ECTR2_814, ECTR2_2458, ECTR2_1166, ECTR2_2407, ECTR2_2008, ECTR2_2058, ECTR2_523, ECTR2_1024, ECTR2_2486